Glycine, serine and threonine metabolism in an organism or community that the file does not name
Subsystem of SRR9219885.asm1 (Gibbons-Lab/2021_microbiome_course_data), a genome-scale metabolic model of an organism or community that the file does not name. It holds 7 reactions and 15 genes.
The model file names no subsystems; reactions are grouped by the subsystem or pathway that their identifiers have in BiGG, VMH, KEGG or MetaCyc, so a group may be only a fragment of its pathway.

1. CHOLD3
   Choline + Nicotinamide adenine dinucleotide phosphate => Betaine aldehyde + H+ + Nicotinamide adenine dinucleotide phosphate - reduced  (cytosol)
   Genes: k141_129_2 or k141_234_11

2. Betaine-aldehyde dehydrogenase, EC 1.2.1.8
   Betaine aldehyde + H2O + Nicotinamide adenine dinucleotide => Glycine betaine + 2 H+ + Nicotinamide adenine dinucleotide - reduced  (cytosol)
   Genes: k141_110_16 or k141_139_55 or k141_162_33 or k141_258_51

3. DABAAT, EC 2.6.1.76
   L-2,4-Diaminobutanoate + 2-Oxoglutarate + H+ => L-Aspartate 4-semialdehyde + L-Glutamate  (cytosol)
   Genes: k141_73_6

4. Glycine-cleavage complex, EC 1.4.4.2
   Glycine + H+ + Lipoylprotein S2X => S Aminomethyldihydrolipoylprotein CH6NS2X + CO2  (cytosol)
   Genes: k141_144_23 or (k141_144_21 and k141_144_23) or (k141_144_22 and k141_144_23) or (k141_144_22 and k141_144_23 and k141_244_21)

5. 2-Oxobutanoate dehydrogenase, cytosolic
   2-Oxobutanoate + Coenzyme A + Nicotinamide adenine dinucleotide => CO2 + Nicotinamide adenine dinucleotide - reduced + Propanoyl-CoA  (cytosol)
   Genes: (k141_218_3 and k141_244_22) or (k141_244_21 and k141_244_22)

6. Serine racemase, EC 5.1.1.10, 5.1.1.18
   L-Serine <=> D-Serine  (cytosol)
   Genes: k141_78_20

7. L-serine ammonia-lyase, EC 4.3.1.15, 4.3.1.17, 4.3.1.19
   L-Serine => H+ + Ammonia + Pyruvate  (cytosol)
   Genes: k141_91_8

Genes: k141_110_16, k141_139_55, k141_162_33, k141_258_51, k141_129_2, k141_234_11, k141_73_6, k141_144_23, k141_144_21, k141_144_22, k141_244_21, k141_218_3, k141_244_22, k141_78_20, k141_91_8